1633135.0 (lanl/friendlyNets): Fatty Acid Degradation
Organism: Desulfosporosinus cupriresistens
7 reactions and 4 genes.
The model file names no subsystems; reactions are grouped by the subsystem or pathway that their identifiers have in BiGG, VMH, KEGG or MetaCyc, so a group may be only a fragment of its pathway.

- Octanoyl-CoA + FAD + H+ <-> (2E)-Octenoyl-CoA + FADH2 in the cytosol. Octanoyl-CoA:oxygen 2-oxidoreductase (EC 1.3.3.6, 1.3.99.-, 1.3.99.13), encoded by WP_068966566.1.
- Lauroyl-CoA + FAD + H+ <-> (2E)-Dodecenoyl-CoA + FADH2 in the cytosol. Lauroyl-CoA:(acceptor) 2,3-oxidoreductase (EC 1.3.3.6, 1.3.99.-, 1.3.99.13), encoded by WP_068966566.1.
- 2 Acetyl-CoA <-> CoA + Acetoacetyl-CoA in the cytosol. Acetyl-CoA:acetyl-CoA C-acetyltransferase (EC 2.3.1.9), encoded by WP_068965277.1 or WP_068965982.1.
- Decanoyl-CoA + FAD + H+ <-> (2E)-Decenoyl-CoA + FADH2 in the cytosol. Decanoyl-CoA:(acceptor) 2,3-oxidoreductase (EC 1.3.3.6, 1.3.99.-, 1.3.99.13), encoded by WP_068966566.1.
- Crotonyl-CoA + FADH2 -> Butyryl-CoA + FAD + H+ in the cytosol. Butanoyl-CoA:oxygen 2-oxidoreductase (EC 1.3.3.6, 1.3.8.1, 1.3.99.-), encoded by WP_068966566.1 or WP_068963702.1.
- FAD + H+ + Palmitoyl-CoA <-> (2E)-Hexadecenoyl-CoA + FADH2 in the cytosol. Palmitoyl-CoA:oxygen 2-oxidoreductase (EC 1.3.3.6, 1.3.8.9, 1.3.99.-), encoded by WP_068966566.1.
- Hexanoyl-CoA + FAD + H+ <-> (2E)-Hexenoyl-CoA + FADH2 in the cytosol. Hexanoyl-CoA:(acceptor) 2,3-oxidoreductase (EC 1.3.3.6, 1.3.8.1, 1.3.99.-), encoded by WP_068966566.1.